Path2Models BMID000000142404: Histidine metabolism
Organism: Thermobacillus composti (strain DSM 18247 / JCM 13945 / KWC4)
10 reactions and 11 genes.
The model assigns no subsystems; reactions are grouped by the KEGG pathway of their KEGG reaction, so a group may be only a fragment of its pathway. Arrows are two-way because the pipeline did not curate directions.

- ATP + 5-phosphoribosyl diphosphate ⇌ diphosphate(3-) + 1-(5-phospho-D-ribosyl)-ATP in the intracellular. 1-(5-phospho-D-ribosyl)-ATP:diphosphate phospho-alpha-D-ribosyl-transferase (EC 2.4.2.17), encoded by Theco_3509 or Theco_3510.
- H(+) + diphosphate(3-) + 1-(5-phosphoribosyl)-5'-AMP ⇌ 1-(5-phospho-D-ribosyl)-ATP + H2O in the intracellular. Phosphoribosyl-ATP pyrophosphohydrolase (EC 3.6.1.31), encoded by Theco_3504.
- 3-(imidazol-4-yl)-2-oxopropyl phosphate(2-) + L-glutamate ⇌ L-histidinol phosphate(1-) + 2-oxoglutarate in the intracellular. 5-Amino-2-oxopentanoate:2-oxoglutarate aminotransferase (EC 2.6.1.9), encoded by Theco_1839.
- L-histidinol(1+) + phosphate ⇌ L-histidinol phosphate(1-) + H2O in the intracellular. L-Histidinol-phosphate phosphohydrolase (EC 3.1.3.15), encoded by Theco_2718 or Theco_3503.
- 3-(imidazol-4-yl)-2-oxopropyl phosphate(2-) + H2O ⇌ D-erythro-1-(imidazol-4-yl)glycerol 3-phosphate(2-) in the intracellular. D-erythro-1-(Imidazol-4-yl)glycerol 3-phosphate hydro-lyase (EC 4.2.1.19), encoded by Theco_3507.
- H(+) + D-erythro-1-(imidazol-4-yl)glycerol 3-phosphate(2-) + 5-amino-1-(5-phospho-D-ribosyl)imidazole-4-carboxamide(2-) + L-glutamate ⇌ 5-[(5-phospho-1-deoxy-D-ribulos-1-ylimino)methylamino]-1-(5-phospho-D-ribosyl)imidazole-4-carboxamide + L-glutamine zwitterion in the intracellular. R04558 (EC 2.4.2.-, 4.1.3.-), encoded by Theco_3505 or Theco_3506.
- 1-(5-phospho-D-ribosyl)-5-[(5-phospho-D-ribosylamino)methylideneamino]imidazole-4-carboxamide(4-) ⇌ 5-[(5-phospho-1-deoxy-D-ribulos-1-ylimino)methylamino]-1-(5-phospho-D-ribosyl)imidazole-4-carboxamide in the intracellular. N-(5'-Phospho-D-ribosylformimino)-5-amino-1- (5''-phospho-D-ribosyl)-4-imidazolecarboxamide ketol-isomerase (EC 5.3.1.16), encoded by Theco_1503.
- 1-(5-phospho-D-ribosyl)-5-[(5-phospho-D-ribosylamino)methylideneamino]imidazole-4-carboxamide(4-) ⇌ 1-(5-phosphoribosyl)-5'-AMP + H2O in the intracellular. 1-(5-phospho-D-ribosyl)-AMP 1,6-hydrolase (EC 3.5.4.19), encoded by Theco_3504.
- H2O + L-histidinal + NAD(+) ⇌ 2 H(+) + NADH(2-) + L-histidine zwitterion in the intracellular. L-histidinal:NAD+ oxidoreductase (EC 1.1.1.23), encoded by Theco_3508.
- H(+) + NADH(2-) + L-histidinal ⇌ L-histidinol(1+) + NAD(+) in the intracellular. L-Histidinol:NAD+ oxidoreductase (EC 1.1.1.23), encoded by Theco_3508.